SRR9274862.asm1 (Gibbons-Lab/2021_microbiome_course_data): Alternate Carbon and Nitrogen source, Amines and Polyamines Metabolism
Organism: an organism or community that the file does not name
9 reactions and 1 gene.
The model file names no subsystems; reactions are grouped by the subsystem or pathway that their identifiers have in BiGG, VMH, KEGG or MetaCyc, so a group may be only a fragment of its pathway.

1. Creatinase
   Creatine cytosol + H2O -> Sarcosine + Urea  (cytosol)

2. Sarcosine oxidase  tetrahydrofolate dependent
   O2 + Sarcosine + 5,6,7,8-Tetrahydrofolate -> Glycine + Hydrogen peroxide + 5,10-Methylenetetrahydrofolate  (cytosol)

3. Carnitine 3 dehydrogenase
   L-Carnitine + Nicotinamide adenine dinucleotide -> 3 dehydrocarnitine + H+ + Nicotinamide adenine dinucleotide - reduced  (cytosol)

4. 3 oxoacid CoA transferase  Succinyl CoA dehydrocarnitine
   3 dehydrocarnitine + Succinyl-CoA -> 3 dehydrocarnitine coenzyme A + Succinate  (cytosol)

5. Glycine betaine CoA C acetyltransferase
   Coenzyme A + 3 dehydrocarnitine coenzyme A <-> Acetyl-CoA + Glycine betaine coenzyme A  (cytosol)

6. Glycine betaine CoA thioesterase
   Glycine betaine coenzyme A + H2O -> Coenzyme A + Glycine betaine + H+  (cytosol)

7. Creatinine iminohydrolase
   Creatinine + H2O + H+ -> N Methylhydantoin + Ammonium  (cytosol)
   Genes: k141_50_9

8. N methylhydantoinase  ATP hydrolysing
   ATP + 2 H2O + N Methylhydantoin -> N Carbamoylsarcosine + ADP + 2 H+ + Phosphate  (cytosol)

9. N carbamoylsarcosine amidohydrolase
   N Carbamoylsarcosine + H2O + 2 H+ -> CO2 + Ammonium + Sarcosine  (cytosol)